Glycine, serine and threonine metabolism in Prevotella sp. UBA641 (metagenomic species pangenome msp_1263c)
Subsystem of Gut microbiome atlas model msp_1263c, a genome-scale metabolic model of Prevotella sp. UBA641 (metagenomic species pangenome msp_1263c). It holds 21 reactions.
The model file names no subsystems; reactions are grouped by the subsystem or pathway that their identifiers have in BiGG, VMH, KEGG or MetaCyc, so a group may be only a fragment of its pathway.

1. D-serine ammonia-lyase, EC 4.3.1.18
   D-Serine => NH3 + Pyruvate  (cytosol)

2. L-Serine:pyruvate aminotransferase, EC 2.6.1.51
   Pyruvate + L-Serine <=> L-Alanine + Hydroxypyruvate  (cytosol)

3. L-Serine:glyoxylate aminotransferase, EC 2.6.1.45
   Glyoxalate + L-Serine <=> Glycine + Hydroxypyruvate  (cytosol)

4. L-Threonine acetaldehyde-lyase, EC 4.1.2.5
   Glycine + Acetaldehyde => L-Threonine  (cytosol)

5. 5,10-Methylenetetrahydrofolate:glycine hydroxymethyltransferase, EC 2.1.2.1
   H2O + Glycine + 5-10-Methylenetetrahydrofolate <=> L-Serine + Tetrahydrofolate  (cytosol)

6. L-serine ammonia-lyase, EC 4.2.1.13, 4.3.1.15, 4.3.1.17, 4.3.1.19
   L-Serine => NH3 + Pyruvate  (cytosol)

7. L-Serine hydro-lyase (adding indoleglycerol-phosphate), EC 4.2.1.20
   L-Serine + Indoleglycerol phosphate => H2O + L-Tryptophan + Glyceraldehyde3-phosphate  (cytosol)

8. CDPdiacylglycerol:L-serine 3-O-phosphatidyltransferase, EC 2.7.8.8
   L-Serine + CDP-diacylglycerol => CMP + H+ + ps_BS  (cytosol)

9. ATP:L-aspartate 4-phosphotransferase, EC 2.7.2.4
   ATP + L-Aspartate + H+ <=> ADP + 4-Phospho-L-aspartate  (cytosol)

10. L-Aspartate-4-semialdehyde:NADP+ oxidoreductase (phosphorylating), EC 1.2.1.11
   NADP + Phosphate + L-Aspartate4-semialdehyde <=> NADPH + 4-Phospho-L-aspartate  (cytosol)

11. L-O-Phosphoserine phosphohydrolase, EC 3.1.3.3
   H2O + phosphoserine => Phosphate + L-Serine + H+  (cytosol)

12. Sarcosine:oxygen oxidoreductase (demethylating), EC 1.5.3.1
   H2O + O2 + Sarcosine => H2O2 + Glycine + Formaldehyde  (cytosol)

13. O-Phospho-L-homoserine phospho-lyase (adding water), EC 4.2.3.1, 4.2.99.2
   H2O + O-Phospho-L-homoserine => Phosphate + H+ + L-Threonine  (cytosol)

14. L-Homoserine:NAD+ oxidoreductase, EC 1.1.1.3
   NADH + H+ + L-Aspartate4-semialdehyde => NAD + L-Homoserine  (cytosol)

15. L-Homoserine:NADP+ oxidoreductase, EC 1.1.1.3
   NADPH + H+ + L-Aspartate4-semialdehyde => NADP + L-Homoserine  (cytosol)

16. Aminoacetone:oxygen oxidoreductase(deaminating)(flavin-containing), EC 1.4.3.4, 1.4.3.6, 1.4.3.21
   H2O + O2 + Aminoacetone => NH3 + H2O2 + 2-Oxopropanal  (cytosol)

17. L-Allothreonine acetaldehyde-lyase, EC 4.1.2.5
   L-Allothreonine => Glycine + Acetaldehyde  (cytosol)

18. 3-Phospho-D-glycerate:NAD+ 2-oxidoreductase, EC 1.1.1.95
   NADH + H+ + 3-Phosphonooxypyruvate => NAD + 3-Phosphoglycerate  (cytosol)

19. 3-Phosphoserine:2-oxoglutarate aminotransferase, EC 2.6.1.52
   2-Oxoglutarate + phosphoserine <=> L-Glutamate + 3-Phosphonooxypyruvate  (cytosol)

20. L-2,4-diaminobutyrate:2-oxoglutarate 4-aminotransferase, EC 2.6.1.76
   L-Glutamate + L-Aspartate4-semialdehyde <=> 2-Oxoglutarate + L-2,4-Diaminobutyrate  (cytosol)

21. L-2,4-diaminobutanoate carboxy-lyase, EC 4.1.1.86
   H+ + L-2,4-Diaminobutyrate => CO2 + 1,3-Propanediamine  (cytosol)